One subsystem of SRR9221899.asm1 (Gibbons-Lab/2021_microbiome_course_data), a genome-scale metabolic model of an organism or community that the file does not name: 14 reactions and 21 genes.
The model file names no subsystems; reactions are grouped by the subsystem or pathway that their identifiers have in BiGG, VMH, KEGG or MetaCyc, so a group may be only a fragment of its pathway.

1. Acetate kinase, EC 2.7.2.1, 2.7.2.15
   Acetate + ATP <-> Acetyl phosphate + ADP  (cytosol)
   Genes: k79_83_87

2. Phosphotransacetylase, EC 2.3.1.8
   Acetyl-CoA + Phosphate <-> Acetyl phosphate + CoA  (cytosol)
   Genes: k79_43_46 or k79_92_28

3. Alcohol dehydrogenase (L-lactaldehyde), EC 1.1.1.21, 1.1.1.6, 1.1.1.78
   L-Lactaldehyde + NAD+ <-> H+ + Methylglyoxal + NADH  (cytosol)
   Genes: k79_42_6

4. PANO
   H2O + Methylglyoxal + NAD+ -> 2 H+ + NADH + Pyruvate  (cytosol)
   Genes: k79_111_63

5. D-lactate dehydrogenase, EC 1.1.1.28
   D-Lactate + NAD+ <-> H+ + NADH + Pyruvate  (cytosol)
   Genes: k79_42_10

6. Pyruvate formate lyase, EC 2.3.1.54
   CoA + Pyruvate -> Acetyl-CoA + Formate  (cytosol)
   Genes: k79_100_187 or k79_92_40 or k79_92_41 or (k79_92_40 and k79_92_41)

7. Acetaldehyde dehydrogenase (acetylating), EC 1.2.1.10
   Acetaldehyde + CoA + NAD+ <-> Acetyl-CoA + H+ + NADH  (cytosol)
   Genes: k79_18_80 or k79_43_14 or k79_76_32

8. Pyruvate flavodoxin oxidoreductase, EC 1.2.7.-, 1.2.7.1
   CoA + Flavodoxin (oxidized) - obsolete + H+ + Pyruvate -> Acetyl-CoA + CO2 + Flavodoxin (reduced) - obsolete  (cytosol)
   Genes: k79_76_101

9. Aldose reductase (acetol)
   Acetol cytosol + H+ + NADPH -> (S)-Propane-1,2-diol + NADP+  (cytosol)
   Genes: k79_35_102 or k79_42_20 or k79_43_14

10. Lactate racemase, EC 5.1.2.1
   L-Lactate <-> D-Lactate  (cytosol)
   Genes: k79_80_94

11. Sodium transport out via ABC system, EC 3.6.3.15, 3.6.3.7
   ATP [cytosol] + H2O [cytosol] + Sodium [cytosol] -> ADP [cytosol] + H+ [cytosol] + Sodium [extracellular space] + Phosphate [cytosol]
   Genes: k79_116_16 or k79_33_18

12. Oxaloacetate decarboxylase, EC 1.1.1.38, 1.1.1.40, 4.1.1.3
   H+ + Oxaloacetate -> CO2 + Pyruvate  (cytosol)
   Genes: k79_20_14 or k79_43_46

13. Alcohol dehydrogenase  reverse rxn  acetaldehyde   ethanol, EC 1.1.1.1, 1.1.1.71
   Acetaldehyde + H+ + NADH <-> Ethanol + NAD+  (cytosol)
   Genes: k79_71_55

14. Alcohol dehydrogenase (ethanol), EC 1.1.1.1, 1.1.1.71
   Ethanol + NAD+ <-> Acetaldehyde + H+ + NADH  (cytosol)
   Genes: k79_18_80 or k79_43_14 or k79_6_40 or k79_71_55 or k79_76_32

Genes: k79_18_80, k79_43_14, k79_76_32, k79_83_87, k79_42_6, k79_71_55, k79_6_40, k79_35_102, k79_42_20, k79_42_10, k79_80_94, k79_116_16, k79_33_18, k79_20_14, k79_43_46, k79_111_63, k79_100_187, k79_92_40, k79_92_41, k79_76_101, k79_92_28

Subsystem: Pyruvate metabolism